One subsystem of JX_bin_31_pep (JianfengLiu1/Biohydrogen_GEMs_iMeta), a genome-scale metabolic model of an organism or community that the file does not name: 5 reactions.
The model file names no subsystems; reactions are grouped by the subsystem or pathway that their identifiers have in BiGG, VMH, KEGG or MetaCyc, so a group may be only a fragment of its pathway.

Boundary reactions, cytosol, both ways: Biotin.

Boundary reactions, extracellular space, leaves the system: Hydroxylamine.

Boundary reactions, extracellular space, both ways: Succinate; Thiamin; Trimethylamine.

Subsystem: Transport of unknown mechanism